BiGGr 562_58369: genome-scale metabolic model of Escherichia coli (genome 562.58369)
A strain model in the BiGGr repository.

The model has 2731 reactions, 1940 metabolites and 1502 genes. Metabolites by compartment: cytosol 1131, periplasm 467, extracellular space 342.
The model file names no subsystems; reactions are grouped by the subsystem or pathway that their identifiers have in BiGG, VMH, KEGG or MetaCyc, so a group may be only a fragment of its pathway.

Subsystems (reactions, genes):
- Transport, Inner Membrane: 365, 283
- Extracellular exchange: 331, 0
- Transport, Outer Membrane Porin: 275, 8
- Glycerophospholipid Metabolism: 246, 25
- Alternate Carbon Metabolism: 233, 214
- Cofactor and Prosthetic Group Biosynthesis: 221, 187
- Nucleotide Salvage Pathway: 150, 103
- Cell Envelope Biosynthesis: 138, 54
- Inorganic Ion Transport and Metabolism: 118, 80
- Lipopolysaccharide Biosynthesis / Recycling: 72, 46
- Transport, Outer Membrane: 58, 27
- Oxidative Phosphorylation: 52, 108
- Membrane Lipid Metabolism: 43, 16
- Arginine and Proline Metabolism: 39, 41
- Murein Recycling: 38, 40
- Purine and Pyrimidine Biosynthesis: 29, 25
- Unassigned: 26, 36
- Tyrosine, Tryptophan, and Phenylalanine Metabolism: 24, 24
- Glycolysis/Gluconeogenesis: 23, 37
- Threonine and Lysine Metabolism: 20, 26
- Glycine and Serine Metabolism: 19, 21
- Methionine Metabolism: 19, 20
- Nitrogen Metabolism: 17, 19
- Reactions with no subsystem: 17, 33
- Valine, Leucine, and Isoleucine Metabolism: 16, 16
- Murein Biosynthesis: 15, 19
- Citric Acid Cycle: 14, 22
- Cysteine Metabolism: 14, 27
- Pentose Phosphate Pathway: 12, 13
- Pyruvate Metabolism: 10, 37
- Histidine Metabolism: 10, 9
- Alanine and Aspartate Metabolism: 9, 13
- Methylglyoxal Metabolism: 9, 12
- Folate Metabolism: 9, 10
- Anaplerotic Reactions: 8, 11
- Metabolite Repair: 8, 2
- Glutamate Metabolism: 6, 9
- Intracellular demand: 6, 0
- Glyoxylate Metabolism: 5, 4
- Biomass and maintenance functions: 4, 2
- tRNA Charging: 1, 1
- Vitamin B6 metabolism: 1, 1
- Lipopolysaccharide Biosynthesis Recycling: 1, 1

Biomass reaction Biomass reaction: 0.000223 (6R)-10-formyltetrahydrofolate(2-) [cytosol] + 2.6e-05 di-mu-sulfido-diiron(2+) [cytosol] + 0.000223 3-(all-trans-octaprenyl)benzene-1,2-diol [cytosol] + 0.00026 tetra-mu3-sulfido-tetrairon(2+) [cytosol] + 0.000223 Flavin adenine dinucleotide oxidized [cytosol] + 0.013894 Two disacharide linked murein units, pentapeptide crosslinked tetrapeptide (A2pm->D-ala) (middle of chain) [periplasm] + 0.075214 Phosphatidylethanolamine (dihexadec-9enoyl, n-C16:1) [periplasm] + 0.513689 L-alanine [cytosol] + 0.000223 (S)-S-adenosyl-L-methionine [cytosol] + 0.295792 L-argininium(1+) [cytosol] + 0.241055 L-asparagine [cytosol] + 0.241055 L-aspartate(1-) [cytosol] + 75.5522 ATP(4-) [cytosol] + 2e-06 biotinate [cytosol] + 0.005205 calcium(2+) [cytosol] + 0.005205 chloride [cytosol] + 0.000576 coenzyme A(4-) [cytosol] + 2.5e-05 cobalt(2+) [cytosol] + 0.133508 CTP(4-) [cytosol] + 0.000709 copper(2+) [cytosol] + 0.09158 L-cysteine zwitterion [cytosol] + 0.026166 dATP(4-) [cytosol] + 0.027017 dCTP(4-) [cytosol] + 0.027017 dGTP(4-) [cytosol] + 0.026166 dTTP(4-) [cytosol] + 0.006715 iron(2+) [cytosol] + 0.007808 iron(3+) [cytosol] + 0.26316 L-glutamine [cytosol] + 0.26316 L-glutamate(1-) [cytosol] + 0.612638 glycine [cytosol] + 0.215096 GTP(4-) [cytosol] + 70.0288 water [cytosol] + 0.094738 L-histidine zwitterion [cytosol] + 0.290529 L-isoleucine zwitterion [cytosol] + 0.195193 potassium(1+) [cytosol] + 0.019456 (KDO)2-lipid IVA(6-) [extracellular space] + 0.450531 L-leucine zwitterion [cytosol] + 0.343161 L-lysinium(1+) [cytosol] + 0.153686 L-methionine [cytosol] + 0.008675 magnesium(2+) [cytosol] + 0.000223 (6R)-5,10-methylenetetrahydrofolate(2-) [cytosol] + 0.000691 manganese(2+) [cytosol] + 7e-06 molybdate [cytosol] + 0.001831 NAD(1-) [cytosol] + 0.000447 NADP(3-) [cytosol] + 0.013013 ammonium [cytosol] + 0.000323 nickel(2+) [cytosol] + 0.063814 1,2-dihexadecanoyl-sn-glycero-3-phosphoethanolamine zwitterion [periplasm] + 0.185265 L-phenylalanine zwitterion [cytosol] + 0.000223 ferroheme b(2-) [cytosol] + 0.221055 L-proline [cytosol] + 0.000223 pyridoxal 5'-phosphate(2-) [cytosol] + 0.000223 riboflavin [cytosol] + 0.215792 L-serine [cytosol] + 0.000223 siroheme(8-) [cytosol] + 0.004338 sulfate [cytosol] + 9.8e-05 succinyl-CoA(5-) [cytosol] + 0.000223 (6S)-5,6,7,8-tetrahydrofolate(2-) [cytosol] + 0.000223 thiamine(1+) diphosphate(3-) [cytosol] + 0.253687 L-threonine zwitterion [cytosol] + 0.056843 L-tryptophan zwitterion [cytosol] + 0.137896 L-tyrosine [cytosol] + 5.5e-05 ditrans,polycis-undecaprenyl diphosphate(3-) [cytosol] + 0.144104 UTP(4-) [cytosol] + 0.423162 L-valine zwitterion [cytosol] + 0.000341 zinc(2+) [cytosol] => 75.3772 ADP(3-) [cytosol] + 75.3772 hydron [cytosol] + 75.3732 hydrogenphosphate [cytosol] + 0.773903 diphosphate(3-) [cytosol]

Biomass reaction Biomass reaction: 0.000223 (6R)-10-formyltetrahydrofolate(2-) [cytosol] + 0.000223 2-demethylmenaquinol-8 [cytosol] + 2.5e-05 di-mu-sulfido-diiron(2+) [cytosol] + 0.000248 tetra-mu3-sulfido-tetrairon(2+) [cytosol] + 0.000223 5-Methyltetrahydrofolate [cytosol] + 0.002944 Cardiolipin (tetrahexadecanoyl, n-C16:0) [periplasm] + 0.00229 Cardiolipin (tetrahexadec-9-enoyl, n-C16:1) [periplasm] + 0.00118 Cardiolipin (tetraoctadec-11-enoyl, n-C18:1) [periplasm] + 0.008151 Core oligosaccharide lipid A [extracellular space] + 0.000223 Flavin adenine dinucleotide oxidized [cytosol] + 0.154187 Glycogen [cytosol] + 3e-06 Lipoate (protein bound) [cytosol] + 7e-06 Molybdopterin cytosine dinucleotide [cytosol] + 7e-06 Molybdopterin guanine dinucleotide [cytosol] + 0.001345 Two linked disacharide tripeptide murein units (uncrosslinked, middle of chain) [periplasm] + 0.000605 Two disacharide linked murein units, tripeptide crosslinked tetrapeptide (A2pm->D-ala) (middle of chain) [periplasm] + 0.005381 Two linked disacharide tetrapeptide murein units (uncrosslinked, middle of chain) [periplasm] + 0.005448 Two disacharide linked murein units, tetrapeptide corsslinked tetrapeptide (A2pm->D-ala) (middle of chain) [periplasm] + 0.000673 Three disacharide linked murein units (tetrapeptide crosslinked tetrapeptide (A2pm->D-ala) & tetrapeptide corsslinked tetrapeptide (A2pm->D-ala)) (middle of chain) [periplasm] + 0.03435 Phosphatidylethanolamine (dihexadec-9enoyl, n-C16:1) [periplasm] + 0.017704 Phosphatidylethanolamine (dioctadec-11-enoyl, n-C18:1) [periplasm] + 0.010599 Phosphatidylglycerol (dihexadecanoyl, n-C16:0) [periplasm] + 0.008244 Phosphatidylglycerol (dihexadec-9-enoyl, n-C16:1) [periplasm] + 0.004249 Phosphatidylglycerol (dioctadec-11-enoyl, n-C18:1) [periplasm] + 0.000279 acetyl-CoA(4-) [cytosol] + 0.000223 cobamamide [cytosol] + 0.499149 L-alanine [cytosol] + 0.000223 (S)-S-adenosyl-L-methionine [cytosol] + 0.28742 L-argininium(1+) [cytosol] + 0.234232 L-asparagine [cytosol] + 0.234232 L-aspartate(1-) [cytosol] + 75.5522 ATP(4-) [cytosol] + 2e-06 biotinate [cytosol] + 0.004952 calcium(2+) [cytosol] + 0.000223 chorismate(2-) [cytosol] + 0.004952 chloride [cytosol] + 0.000168 coenzyme A(4-) [cytosol] + 2.4e-05 cobalt(2+) [cytosol] + 0.129799 CTP(4-) [cytosol] + 0.000674 copper(2+) [cytosol] + 0.088988 L-cysteine zwitterion [cytosol] + 0.024805 dATP(4-) [cytosol] + 0.025612 dCTP(4-) [cytosol] + 0.025612 dGTP(4-) [cytosol] + 0.024805 dTTP(4-) [cytosol] + 0.000223 enterobactin [cytosol] + 0.006388 iron(2+) [cytosol] + 0.007428 iron(3+) [cytosol] + 0.255712 L-glutamine [cytosol] + 0.255712 L-glutamate(1-) [cytosol] + 0.595297 glycine [cytosol] + 0.000223 glutathionate(1-) [cytosol] + 0.209121 GTP(4-) [cytosol] + 70.0288 water [cytosol] + 0.000223 ferroheme o(2-) [cytosol] + 0.092056 L-histidine zwitterion [cytosol] + 0.282306 L-isoleucine zwitterion [cytosol] + 0.18569 potassium(1+) [cytosol] + 0.437778 L-leucine zwitterion [cytosol] + 0.333448 L-lysinium(1+) [cytosol] + 3.1e-05 malonyl-CoA(5-) [cytosol] + 0.149336 L-methionine [cytosol] + 0.008253 magnesium(2+) [cytosol] + 0.000223 (6R)-5,10-methylenetetrahydrofolate(2-) [cytosol] + 0.000658 manganese(2+) [cytosol] + 7e-06 molybdate [cytosol] + 0.000223 menaquinol-8 [cytosol] + 0.001787 NAD(1-) [cytosol] + 4.5e-05 NADH(2-) [cytosol] + 0.000112 NADP(3-) [cytosol] + 0.000335 NADPH(4-) [cytosol] + 0.012379 ammonium [cytosol] + 0.000307 nickel(2+) [cytosol] + 0.044164 1,2-dihexadecanoyl-sn-glycero-3-phosphoethanolamine zwitterion [periplasm] + 0.180021 L-phenylalanine zwitterion [cytosol] + 0.000223 ferroheme b(2-) [cytosol] + 0.214798 L-proline [cytosol] + 0.03327 1,4-butanediammonium [cytosol] + 0.000223 pyridoxal 5'-phosphate(2-) [cytosol] + 0.000223 ubiquinol-8 [cytosol] + 0.000223 riboflavin [cytosol] + 0.209684 L-serine [cytosol] + 0.000223 siroheme(8-) [cytosol] + 0.004126 sulfate [cytosol] + 0.006744 spermidine(3+) [cytosol] + 9.8e-05 succinyl-CoA(5-) [cytosol] + 0.000223 (6S)-5,6,7,8-tetrahydrofolate(2-) [cytosol] + 0.000223 thiamine(1+) diphosphate(3-) [cytosol] + 0.246506 L-threonine zwitterion [cytosol] + 0.055234 L-tryptophan zwitterion [cytosol] + 0.133993 L-tyrosine [cytosol] + 5.5e-05 ditrans,polycis-undecaprenyl diphosphate(3-) [cytosol] + 0.140101 UTP(4-) [cytosol] + 0.411184 L-valine zwitterion [cytosol] + 0.000324 zinc(2+) [cytosol] => 75.3772 ADP(3-) [cytosol] + 75.3772 hydron [cytosol] + 75.3732 hydrogenphosphate [cytosol] + 0.749831 diphosphate(3-) [cytosol]